One subsystem of S1SBMLmodel (Benjamin-Reyes-S/MitoCore-curation-workflow), a genome-scale metabolic model of Homo sapiens: 14 reactions and 7 genes.

1. G6PDH2r beta-D-Glucose 6-phosphate + NADP+ --> D-Glucono-1,5-lactone 6-phosphate + NADPH + H+, EC 1.1.1.49
   NADP [cytosol] + D-Glucose 6-phosphate [cytosol] + 0.00334672 Pseudo-metabolite of protein ENSG00000160211 [sMOMENT] + 0.198317 prot_pool pseudometabolite for unmeasured proteins [autoPACMEN] => H [cytosol] + NADPH [cytosol] + D-Glucono-1,5-lactone 6-phosphate [cytosol]
   Genes: G6PD

2. PGL D-Glucono-1,5-lactone 6-phosphate + H2O --> 6-Phospho-D-gluconate, EC 3.1.1.31
   H2O [cytosol] + D-Glucono-1,5-lactone 6-phosphate [cytosol] + 0.019425 Pseudo-metabolite of protein ENSG00000130313 [sMOMENT] + 0.535101 prot_pool pseudometabolite for unmeasured proteins [autoPACMEN] => H [cytosol] + 6-Phospho-D-gluconate [cytosol]
   Genes: PGLS

3. GND 6-Phospho-D-gluconate + NADP+ --> D-Ribulose 5-phosphate + CO2 + NADPH + H+, EC 1.1.1.44
   NADP [cytosol] + 6-Phospho-D-gluconate [cytosol] + 0.0142816 Pseudo-metabolite of protein ENSG00000142657 [sMOMENT] + 0.758926 prot_pool pseudometabolite for unmeasured proteins [autoPACMEN] => NADPH [cytosol] + CO2 [cytosol] + D-Ribulose 5-phosphate [cytosol]
   Genes: PGD

4. RPE D-Ribulose 5-phosphate --> D-Xylulose 5-phosphate, EC 5.1.3.1
   D-Ribulose 5-phosphate [cytosol] + 0.0082748 prot_pool pseudometabolite for unmeasured proteins [autoPACMEN] => D-Xylulose 5-phosphate [cytosol]
   Genes: RPEL1

5. RPE D-Ribulose 5-phosphate --> D-Xylulose 5-phosphate, EC 5.1.3.1
   D-Xylulose 5-phosphate [cytosol] + 0.0082748 prot_pool pseudometabolite for unmeasured proteins [autoPACMEN] => D-Ribulose 5-phosphate [cytosol]
   Genes: RPEL1

6. GND 6-Phospho-D-gluconate + NADP+ --> D-Ribulose 5-phosphate + CO2 + NADPH + H+, EC 1.1.1.44
   NADPH [cytosol] + CO2 [cytosol] + D-Ribulose 5-phosphate [cytosol] + 0.0220459 Pseudo-metabolite of protein ENSG00000142657 [sMOMENT] + 1.17152 prot_pool pseudometabolite for unmeasured proteins [autoPACMEN] => NADP [cytosol] + 6-Phospho-D-gluconate [cytosol]
   Genes: PGD

7. RPI D-Ribose 5-phosphate --> D-Ribulose 5-phosphate, EC 5.3.1.6
   D-Ribulose 5-phosphate [cytosol] + 0.000152458 Pseudo-metabolite of protein ENSG00000153574 [sMOMENT] + 0.00507211 prot_pool pseudometabolite for unmeasured proteins [autoPACMEN] => D-Ribose 5-phosphate [cytosol]
   Genes: RPIA

8. RPI D-Ribose 5-phosphate --> D-Ribulose 5-phosphate, EC 5.3.1.6
   D-Ribose 5-phosphate [cytosol] + 0.000152458 Pseudo-metabolite of protein ENSG00000153574 [sMOMENT] + 0.00507211 prot_pool pseudometabolite for unmeasured proteins [autoPACMEN] => D-Ribulose 5-phosphate [cytosol]
   Genes: RPIA

9. TKT1 D-Ribose 5-phosphate + D-Xylulose 5-phosphate --> Sedoheptulose 7-phosphate + D-Glyceraldehyde 3-phosphate, EC 2.2.1.1
   D-Ribose 5-phosphate [cytosol] + D-Xylulose 5-phosphate [cytosol] + 0.000373608 Pseudo-metabolite of protein ENSG00000163931 [sMOMENT] + 0.0253598 prot_pool pseudometabolite for unmeasured proteins [autoPACMEN] => D-Glyceraldehyde 3-phosphate [cytosol] + Sedoheptulose 7-phosphate [cytosol]
   Genes: TKT

10. TKT1 D-Ribose 5-phosphate + D-Xylulose 5-phosphate --> Sedoheptulose 7-phosphate + D-Glyceraldehyde 3-phosphate, EC 2.2.1.1
   D-Glyceraldehyde 3-phosphate [cytosol] + Sedoheptulose 7-phosphate [cytosol] + 0.0750751 Pseudo-metabolite of protein ENSG00000163931 [sMOMENT] + 5.09595 prot_pool pseudometabolite for unmeasured proteins [autoPACMEN] => D-Ribose 5-phosphate [cytosol] + D-Xylulose 5-phosphate [cytosol]
   Genes: TKT

11. TKT2 D-Erythrose 4-phosphate + D-Xylulose 5-phosphate --> beta-D-Fructose 6-phosphate + D-Glyceraldehyde 3-phosphate, EC 2.2.1.1
   D-Xylulose 5-phosphate [cytosol] + D-Erythrose 4-phosphate [cytosol] + 0.000251838 Pseudo-metabolite of protein ENSG00000163931 [sMOMENT] + 0.0170943 prot_pool pseudometabolite for unmeasured proteins [autoPACMEN] => D-Glyceraldehyde 3-phosphate [cytosol] + D-Fructose 6-phosphate [cytosol]
   Genes: TKT

12. TALA Sedoheptulose 7-phosphate + D-Glyceraldehyde 3-phosphate --> D-Erythrose 4-phosphate + beta-D-Fructose 6-phosphate, EC 2.2.1.2
   D-Fructose 6-phosphate [cytosol] + D-Erythrose 4-phosphate [cytosol] + 0.0200417 Pseudo-metabolite of protein ENSG00000177156 [sMOMENT] + 0.752365 prot_pool pseudometabolite for unmeasured proteins [autoPACMEN] => D-Glyceraldehyde 3-phosphate [cytosol] + Sedoheptulose 7-phosphate [cytosol]
   Genes: TALDO1

13. TALA Sedoheptulose 7-phosphate + D-Glyceraldehyde 3-phosphate --> D-Erythrose 4-phosphate + beta-D-Fructose 6-phosphate, EC 2.2.1.2
   D-Glyceraldehyde 3-phosphate [cytosol] + Sedoheptulose 7-phosphate [cytosol] + 0.0200417 Pseudo-metabolite of protein ENSG00000177156 [sMOMENT] + 0.752365 prot_pool pseudometabolite for unmeasured proteins [autoPACMEN] => D-Fructose 6-phosphate [cytosol] + D-Erythrose 4-phosphate [cytosol]
   Genes: TALDO1

14. TKT2 D-Erythrose 4-phosphate + D-Xylulose 5-phosphate --> beta-D-Fructose 6-phosphate + D-Glyceraldehyde 3-phosphate, EC 2.2.1.1
   D-Glyceraldehyde 3-phosphate [cytosol] + D-Fructose 6-phosphate [cytosol] + 0.0750751 Pseudo-metabolite of protein ENSG00000163931 [sMOMENT] + 5.09595 prot_pool pseudometabolite for unmeasured proteins [autoPACMEN] => D-Xylulose 5-phosphate [cytosol] + D-Erythrose 4-phosphate [cytosol]
   Genes: TKT

Subsystem: Pentose phosphate pathway